One subsystem of 165 (SBRG/bigg_models), a genome-scale metabolic model of an organism or community that the file does not name: 38 reactions and 29 genes.

1. D-alanine-D-alanine dipeptidase, EC 3.4.13.22
   H2O + D-Alanyl-D-alanine → 2 D-Alanine  (cytosol)
   Genes: SSON_1636

2. Murein D,D-endopeptidase (murein3px4p) (periplasm)
   two disacharide linked murein units, tripeptide crosslinked tetrapeptide (A2pm->D-ala) (middle of chain) + H2O → two linked disacharide tetrapeptide and tripeptide murein units (uncrosslinked, middle of chain)  (periplasm)
   Genes: SSON_3330 or SSON_2386 or SSON_2191

3. Murein lytic transglycosylase (murein4p3p) (periplasm)
   two linked disacharide tetrapeptide and tripeptide murein units (uncrosslinked, middle of chain) → N-Acetyl-D-glucosamine(anhydrous)N-Acetylmuramyl-tetrapeptide + N-Acetyl-D-glucosamine(anhydrous)N-Acetylmuramyl-tripeptide  (periplasm)
   Genes: SSON_1184 or SSON_2641 or SSON_3233 or SSON_4542 or SSON_2970 or SSON_2845

4. N-Acetyl-D-glucosamine(anhydrous)N-Acetylmuramyl-tripeptide amidase (periplasm)
   H2O + N-Acetyl-D-glucosamine(anhydrous)N-Acetylmuramyl-tripeptide → L-alanine-D-glutamate-meso-2,6-diaminoheptanedioate + N-Acetyl-D-glucosamine(anhydrous)N-Acetylmuramic acid  (periplasm)
   Genes: SSON_2524 or SSON_2974 or SSON_4354

5. Tripeptide (LalaDgluMdap) transport via ABC system (periplasm)
   ATP [cytosol] + L-alanine-D-glutamate-meso-2,6-diaminoheptanedioate [periplasm] + H2O [cytosol] → H+ [cytosol] + ADP [cytosol] + L-alanine-D-glutamate-meso-2,6-diaminoheptanedioate [cytosol] + Phosphate [cytosol]
   Genes: SSON_1804 and SSON_1936 and SSON_1935 and SSON_1934 and SSON_1933

6. L-alanyl-gamma-D-glutamyl-meso-diaminopimelate hydrolase
   L-alanine-D-glutamate-meso-2,6-diaminoheptanedioate + H2O → meso-2,6-Diaminoheptanedioate + L-alanine-D-glutamate  (cytosol)
   Genes: SSON_1812

7. L-alanyl-gamma-glutamate epimerase, EC 5.1.1.20
   L-alanine-D-glutamate ⇌ L-alanine-L-glutamate  (cytosol)
   Genes: SSON_1813

8. L-alanyl-gamma-L-glutamate peptidase, EC 3.4.13.18
   H2O + L-alanine-L-glutamate → L-Glutamate + L-Alanine  (cytosol)
   Genes: SSON_0279

9. UDP-N-acetylmuramate:L-alanyl-gamma-D-glutamyl-meso-diaminopimelate ligase
   ATP + L-alanine-D-glutamate-meso-2,6-diaminoheptanedioate + UDP-N-acetylmuramate → ADP + H+ + Phosphate + UDP-N-acetylmuramoyl-L-alanyl-D-gamma-glutamyl-meso-2,6-diaminopimelate  (cytosol)
   Genes: SSON_4414

10. GlcNAc-anhMurNAc transport in via proton symport (periplasm)
   H+ [periplasm] + N-Acetyl-D-glucosamine(anhydrous)N-Acetylmuramic acid [periplasm] → H+ [cytosol] + N-Acetyl-D-glucosamine(anhydrous)N-Acetylmuramic acid [cytosol]
   Genes: SSON_0416

11. N-Acetyl-D-glucosamine(anhydrous)N-Acetylmuramyl beta -1,4-N-acetylglucosaminidase
   N-Acetyl-D-glucosamine(anhydrous)N-Acetylmuramic acid + H2O → N-Acetyl-D-glucosamine + 1,6-anhydrous-N-Acetylmuramate  (cytosol)
   Genes: SSON_1127

12. N-acetylglucosamine kinase, EC 2.7.1.59
   N-Acetyl-D-glucosamine + ATP → N-Acetyl-D-glucosamine 6-phosphate + ADP + H+  (cytosol)
   Genes: SSON_1139

13. 1,6-anhydrous-N-Acetylmuramate kinase
   ATP + H2O + 1,6-anhydrous-N-Acetylmuramate → ADP + N-acetylmuramate 6-phosphate + H+  (cytosol)
   Genes: SSON_1516

14. GlcNAc-anhMurNAc tripeptide transport in via proton symport (periplasm)
   H+ [periplasm] + N-Acetyl-D-glucosamine(anhydrous)N-Acetylmuramyl-tripeptide [periplasm] → N-Acetyl-D-glucosamine(anhydrous)N-Acetylmuramyl-tripeptide [cytosol] + H+ [cytosol]
   Genes: SSON_0416

15. N-Acetyl-D-glucosamine(anhydrous)N-Acetylmuramyl-tripeptide amidase
   N-Acetyl-D-glucosamine(anhydrous)N-Acetylmuramyl-tripeptide + H2O → L-alanine-D-glutamate-meso-2,6-diaminoheptanedioate + N-Acetyl-D-glucosamine(anhydrous)N-Acetylmuramic acid  (cytosol)
   Genes: SSON_0118

16. N-Acetyl-D-glucosamine(anhydrous)N-Acetylmuramyl-tripeptide beta -1,4-N-acetylglucosaminidase
   N-Acetyl-D-glucosamine(anhydrous)N-Acetylmuramyl-tripeptide + H2O → N-Acetyl-D-glucosamine + 1,6-anhydrous-N-Acetylmuramyl-tripeptide  (cytosol)
   Genes: SSON_1127

17. Anhydrous-N-Acetylmuramyl-tripeptide amidase
   H2O + 1,6-anhydrous-N-Acetylmuramyl-tripeptide → L-alanine-D-glutamate-meso-2,6-diaminoheptanedioate + 1,6-anhydrous-N-Acetylmuramate  (cytosol)
   Genes: SSON_0118

18. N-Acetyl-D-glucosamine(anhydrous)N-Acetylmuramyl-tetrapeptide amidase (periplasm)
   H2O + N-Acetyl-D-glucosamine(anhydrous)N-Acetylmuramyl-tetrapeptide → N-Acetyl-D-glucosamine(anhydrous)N-Acetylmuramic acid + L-alanine-D-glutamate-meso-2,6-diaminoheptanedioate-D-alanine  (periplasm)
   Genes: SSON_2524 or SSON_2974 or SSON_4354

19. Tetrapeptide L,D-carboxypeptidase (periplasm)
   H2O + L-alanine-D-glutamate-meso-2,6-diaminoheptanedioate-D-alanine → D-Alanine + L-alanine-D-glutamate-meso-2,6-diaminoheptanedioate  (periplasm)

20. Tetrapeptide (LalaDgluMdapDala) transport via ABC system (periplasm)
   H2O [cytosol] + ATP [cytosol] + L-alanine-D-glutamate-meso-2,6-diaminoheptanedioate-D-alanine [periplasm] → H+ [cytosol] + ADP [cytosol] + Phosphate [cytosol] + L-alanine-D-glutamate-meso-2,6-diaminoheptanedioate-D-alanine [cytosol]
   Genes: SSON_1937 and SSON_1936 and SSON_1935 and SSON_1934 and SSON_1933

21. Tetrapeptide L,D-carboxypeptidase
   L-alanine-D-glutamate-meso-2,6-diaminoheptanedioate-D-alanine + H2O → L-alanine-D-glutamate-meso-2,6-diaminoheptanedioate + D-Alanine  (cytosol)
   Genes: SSON_1185

22. UDP-N-acetylmuramate:L-alanyl-gamma-D-glutamyl-meso-diaminopimelate-D-alanine ligase
   ATP + L-alanine-D-glutamate-meso-2,6-diaminoheptanedioate-D-alanine + UDP-N-acetylmuramate → ADP + H+ + Phosphate + UDP-N-acetylmuramoyl-L-alanyl-D-gamma-glutamyl-meso-2,6-diaminopimelate-D-alanine  (cytosol)
   Genes: SSON_4414

23. UDP-N-acetylmuramoyl-L-alanyl-D-gamma-glutamyl-meso-2,6-diaminopimelate-D-alanine L,D-carboxypeptidase
   H2O + UDP-N-acetylmuramoyl-L-alanyl-D-gamma-glutamyl-meso-2,6-diaminopimelate-D-alanine → UDP-N-acetylmuramoyl-L-alanyl-D-gamma-glutamyl-meso-2,6-diaminopimelate + D-Alanine  (cytosol)
   Genes: SSON_1185

24. N-Acetyl-D-glucosamine(anhydrous)N-Acetylmuramyl-tetrapeptide L,D-carboxypeptidase (periplasmic)
   H2O + N-Acetyl-D-glucosamine(anhydrous)N-Acetylmuramyl-tetrapeptide → N-Acetyl-D-glucosamine(anhydrous)N-Acetylmuramyl-tripeptide + D-Alanine  (periplasm)

25. GlcNAc-anhMurNAc tetrapeptide transport in via proton symport (periplasm)
   H+ [periplasm] + N-Acetyl-D-glucosamine(anhydrous)N-Acetylmuramyl-tetrapeptide [periplasm] → H+ [cytosol] + N-Acetyl-D-glucosamine(anhydrous)N-Acetylmuramyl-tetrapeptide [cytosol]
   Genes: SSON_0416

26. N-Acetyl-D-glucosamine(anhydrous)N-Acetylmuramyl-tetrapeptide amidase
   N-Acetyl-D-glucosamine(anhydrous)N-Acetylmuramyl-tetrapeptide + H2O → N-Acetyl-D-glucosamine(anhydrous)N-Acetylmuramic acid + L-alanine-D-glutamate-meso-2,6-diaminoheptanedioate-D-alanine  (cytosol)
   Genes: SSON_0118

27. N-Acetyl-D-glucosamine(anhydrous)N-Acetylmuramyl-tetrapeptide L,D-carboxypeptidase
   N-Acetyl-D-glucosamine(anhydrous)N-Acetylmuramyl-tetrapeptide + H2O → D-Alanine + N-Acetyl-D-glucosamine(anhydrous)N-Acetylmuramyl-tripeptide  (cytosol)
   Genes: SSON_1185

28. N-Acetyl-D-glucosamine(anhydrous)N-Acetylmuramyl-tetrapeptide beta -1,4-N-acetylglucosaminidase
   N-Acetyl-D-glucosamine(anhydrous)N-Acetylmuramyl-tetrapeptide + H2O → 1,6-anhydrous-N-Acetylmuramyl-tetrapeptide + N-Acetyl-D-glucosamine  (cytosol)
   Genes: SSON_1127

29. Anhydrous-N-Acetylmuramyl-tetrapeptide amidase
   1,6-anhydrous-N-Acetylmuramyl-tetrapeptide + H2O → L-alanine-D-glutamate-meso-2,6-diaminoheptanedioate-D-alanine + 1,6-anhydrous-N-Acetylmuramate  (cytosol)
   Genes: SSON_0118

30. Anhydrous-N-Acetylmuramyl-tetrapeptide L,D-carboxypeptidase
   H2O + 1,6-anhydrous-N-Acetylmuramyl-tetrapeptide → 1,6-anhydrous-N-Acetylmuramyl-tripeptide + D-Alanine  (cytosol)
   Genes: SSON_1185

31. Murein D,D-endopeptidase (murein5px4p) (periplasm)
   two disacharide linked murein units, pentapeptide crosslinked tetrapeptide (A2pm->D-ala) (middle of chain) + H2O → two linked disacharide pentapeptide and tetrapeptide murein units (uncrosslinked, middle of chain)  (periplasm)
   Genes: SSON_3330 or SSON_2386 or SSON_2191

32. Murein D,D-endopeptidase (murein4px4px4p) (periplasm)
   three disacharide linked murein units (tetrapeptide crosslinked tetrapeptide (A2pm->D-ala) & tetrapeptide corsslinked tetrapeptide (A2pm->D-ala)) (middle of chain) + H2O → three disacharide linked murein units (tetrapeptide crosslinked tetrapeptide (A2pm->D-ala), one uncrosslinked tetrapaptide) (middle of chain)  (periplasm)
   Genes: SSON_3330 or SSON_2386 or SSON_2191

33. Murein lytic transglycosylase (murein4px4p4p) (periplasm)
   three disacharide linked murein units (tetrapeptide crosslinked tetrapeptide (A2pm->D-ala), one uncrosslinked tetrapaptide) (middle of chain) → two disacharide linked murein units, tetrapeptide corsslinked tetrapeptide (A2pm->D-ala) (middle of chain) + N-Acetyl-D-glucosamine(anhydrous)N-Acetylmuramyl-tetrapeptide  (periplasm)
   Genes: SSON_2845 or SSON_1184 or SSON_3233 or SSON_2641 or SSON_4542 or SSON_2970

34. Murein D,D-endopeptidase (murein4px4p) (periplasm)
   two disacharide linked murein units, tetrapeptide corsslinked tetrapeptide (A2pm->D-ala) (middle of chain) + H2O → two linked disacharide tetrapeptide murein units (uncrosslinked, middle of chain)  (periplasm)
   Genes: SSON_3330 or SSON_2386 or SSON_2191

35. Murein lytic transglycosylase (murein4p4p) (periplasm)
   two linked disacharide tetrapeptide murein units (uncrosslinked, middle of chain) → 2 N-Acetyl-D-glucosamine(anhydrous)N-Acetylmuramyl-tetrapeptide  (periplasm)
   Genes: SSON_2641 or SSON_3233 or SSON_4542 or SSON_2970 or SSON_2845 or SSON_1184

36. Murein L,D-endopeptidase (murein3px3p) (periplasm)
   two disacharide linked murein units, tripeptide crosslinked tripeptide (A2pm->A2pm) (middle of chain) + H2O → two linked disacharide tripeptide murein units (uncrosslinked, middle of chain)  (periplasm)

37. Murein lytic transglycosylase (murein3p3p) (periplasm)
   two linked disacharide tripeptide murein units (uncrosslinked, middle of chain) → 2 N-Acetyl-D-glucosamine(anhydrous)N-Acetylmuramyl-tripeptide  (periplasm)
   Genes: SSON_1184 or SSON_3233 or SSON_2641 or SSON_4542 or SSON_2970 or SSON_2845

38. Murein L,D-endopeptidase (murein5px3p) (periplasm)
   H2O + two disacharide linked murein units, pentapeptide corsslinked tripeptide (A2pm->A2pm) (middle of chain) → two linked disacharide pentapeptide and tripeptide murein units (uncrosslinked, middle of chain)  (periplasm)

Genes: SSON_1804, SSON_1936, SSON_1935, SSON_1934, SSON_1933, SSON_1185, SSON_1937, SSON_1139, SSON_0118, SSON_2524, SSON_2974, SSON_4354, SSON_1127, SSON_0416, SSON_1636, SSON_1813, SSON_1516, SSON_1812, SSON_0279, SSON_3330, SSON_2386, SSON_2191, SSON_2641, SSON_3233, SSON_4542, SSON_2970, SSON_2845, SSON_1184, SSON_4414

Subsystem: Murein Recycling